Cardiolipin Biosynthesis CL(16:0/18:2(9Z,12Z)/18:0/16:0) (SMP0092739, PW093760)

Organism: Rattus norvegicus
Category: Metabolic

Reactions and transport
1. NADH + Dihydroxyacetone phosphate + Hydrogen Ion => NAD + Glycerol 3-phosphate; catalysed by Glycerol-3-phosphate dehydrogenase [NAD(+)], cytoplasmic (Gpd1l)
2. Palmityl-CoA + Glycerol 3-phosphate => Coenzyme A + LPA(16:0/0:0); catalysed by Glycerol-3-phosphate acyltransferase 2, mitochondrial (Gpat2)
3. Linoleoyl-CoA + LPA(16:0/0:0) => Coenzyme A + PA(16:0/18:2(9Z,12Z)); catalysed by 1-acylglycerol-3-phosphate O-acyltransferase 1
4. Transport: PA(16:0/18:2(9Z,12Z)) [Mitochondrial Outer Membrane] => PA(16:0/18:2(9Z,12Z)) [Mitochondrial Inner Membrane]
5. Cytidine triphosphate + PA(16:0/18:2(9Z,12Z)) => CDP-DG(16:0/18:2(9Z,12Z)) + Pyrophosphate; catalysed by Phosphatidate cytidylyltransferase (Cds2); EC 2.7.7.41
6. CDP-DG(16:0/18:2(9Z,12Z)) + Glycerol 3-phosphate => Cytidine monophosphate + PGP(16:0/18:2(9Z,12Z)); catalysed by CDP-diacylglycerol--glycerol-3-phosphate 3-phosphatidyltransferase (Pgs1); EC 2.7.8.5
7. Water + PGP(16:0/18:2(9Z,12Z)) => PG(16:0/18:2(9Z,12Z)) + Phosphate; catalysed by Phosphatidylglycerophosphatase and protein-tyrosine phosphatase 1 (Ptpmt1)
8. PG(16:0/18:2(9Z,12Z)) + CDP-DG(18:0/16:0) => Cytidine monophosphate + CL(16:0/18:2(9Z,12Z)/18:0/16:0); catalysed by Cardiolipin synthase (CMP-forming) (Crls1)

Linked pathways
Glycolysis via Dihydroxyacetone phosphate

Proteins
Phosphatidate cytidylyltransferase (Cds2, G3V8W2); Phosphatidylglycerophosphatase and protein-tyrosine phosphatase 1 (Ptpmt1, G3V7B6); CDP-diacylglycerol--glycerol-3-phosphate 3-phosphatidyltransferase (Pgs1, D4A5W8); Cardiolipin synthase (CMP-forming) (Crls1, Q5U2V5); Glycerol-3-phosphate dehydrogenase [NAD(+)] (Gpd1l, D3ZAP9); Glycerol-3-phosphate acyltransferase 2, mitochondrial (Gpat2, D3ZI76); 1-acylglycerol-3-phosphate O-acyltransferase 1

Metabolites
CDP-DG(16:0/18:2(9Z,12Z)); CDP-DG(18:0/16:0); CL(16:0/18:2(9Z,12Z)/18:0/16:0); Coenzyme A; Cytidine monophosphate; Cytidine triphosphate; Dihydroxyacetone phosphate; Glycerol 3-phosphate; Hydrogen Ion; LPA(16:0/0:0); Linoleoyl-CoA; NAD; NADH; PA(16:0/18:2(9Z,12Z)); PG(16:0/18:2(9Z,12Z)); PGP(16:0/18:2(9Z,12Z)); Palmityl-CoA; Phosphate; Pyrophosphate; Water

Description
Cardiolipin (CL) is an important component of the inner mitochondrial membrane where it constitutes about 20% of the total lipid composition. It is essential for the optimal function of numerous enzymes that are involved in mitochondrial energy metabolism (Wikipedia). Cardiolipin biosynthesis occurs mainly in the mitochondria, but there also exists an alternative synthesis route for CDP-diacylglycerol that takes place in the endoplasmic reticulum. This second route may supplement this pathway. All membrane-localized enzymes are coloured dark green in the image. First, dihydroxyacetone phosphate (or glycerone phosphate) from glycolysis is used by the cytosolic enzyme glycerol-3-phosphate dehydrogenase [NAD(+)] to synthesize sn-glycerol 3-phosphate. Second, the mitochondrial outer membrane enzyme glycerol-3-phosphate acyltransferase esterifies an acyl-group to the sn-1 position of sn-glycerol 3-phosphate to form 1-acyl-sn-glycerol 3-phosphate (lysophosphatidic acid or LPA). Third, the enzyme 1-acyl-sn-glycerol-3-phosphate acyltransferase converts LPA into phosphatidic acid (PA or 1,2-diacyl-sn-glycerol 3-phosphate) by esterifying an acyl-group to the sn-2 position of the glycerol backbone. PA is then transferred to the inner mitochondrial membrane to continue cardiolipin synthesis. Fourth, magnesium-dependent phosphatidate cytidylyltransferase catalyzes the conversion of PA into CDP-diacylglycerol. Fifth, CDP-diacylglycerol--glycerol-3-phosphate 3-phosphatidyltransferase synthesizes phosphatidylglycerophosphate (PGP). Sixth, phosphatidylglycerophosphatase and protein-tyrosine phosphatase dephosphorylates PGP to form phosphatidylglycerol (PG). Last, cardiolipin synthase catalyzes the synthesis of cardiolipin by transferring a phosphatidyl group from a second CDP-diacylglycerol to PG. It requires a divalent metal cation cofactor.